Alternate Carbon Metabolism in an organism or community that the file does not name
Subsystem of P2_F9 (Mvgnu/glyclact), a genome-scale metabolic model of an organism or community that the file does not name. It holds 115 reactions and 88 genes.
The model file names no subsystems; reactions are grouped by the subsystem or pathway that their identifiers have in BiGG, VMH, KEGG or MetaCyc, so a group may be only a fragment of its pathway.

1. 1,3-propanediol dehydrogenase
   3-Hydroxypropanal + H+ + NADPH ⇌ 1,3-Propanediol + NADP+  (cytosol)
   Genes: MMFFGEPD_00718

2. 2-dehydro-D-gluconate reductase (NADH)
   2-Dehydro-D-gluconate + H+ + NADH → D-Gluconate + NAD+  (cytosol)
   Genes: MMFFGEPD_02227
   Rhea 27910, 27911; MetaNetX MNXR94783

3. 5-keto-D-gluconate 5-reductase
   D-Gluconate + NAD+ ⇌ 5-Dehydro-D-gluconate + H+ + NADH  (cytosol)

4. L-idonate 5-dehydrogenase, EC 1.1.1.264, 1.1.1.366
   5-Dehydro-D-gluconate + H+ + NADH ⇌ L-Idonate + NAD+  (cytosol)
   Rhea 21172, 21173; KEGG R05683; MetaNetX MNXR100801

5. 2-dehydro-D-gluconate reductase (NADPH), EC 1.1.1.215
   2-Dehydro-D-gluconate + H+ + NADPH → D-Gluconate + NADP+  (cytosol)
   Genes: MMFFGEPD_02227
   Rhea 16653, 16654; KEGG R01739; MetaNetX MNXR94784

6. 2-Inosose dehydratase, EC 4.2.1.44
   2-Inosose → D-2,3-Diketo 4-deoxy-epi-inositol + H2O  (cytosol)
   Genes: MMFFGEPD_04543
   Rhea 14065, 14066; KEGG R02782, R05659; MetaNetX MNXR137940

7. Alpha-amylase
   1,4-alpha-D-glucan → Maltohexaose  (cytosol)
   Genes: MMFFGEPD_01817
   MetaNetX MNXR95153

8. Amylomaltase (maltohexaose), EC 2.4.1.25
   Maltose + Maltohexaose → D-Glucose + Maltoheptaose  (cytosol)
   MetaNetX MNXR95803

9. Maltodextrin glucosidase (maltoheptaose), EC 3.2.1.20
   H2O + Maltoheptaose → D-Glucose + Maltohexaose  (cytosol)
   Genes: MMFFGEPD_00363
   MetaNetX MNXR101623

10. Maltodextrin glucosidase (maltohexaose), EC 3.2.1.20
   H2O + Maltohexaose → D-Glucose + Maltopentaose  (cytosol)
   Genes: MMFFGEPD_00363
   MetaNetX MNXR101622

11. Maltodextrin glucosidase (maltopentaose), EC 3.2.1.20, 3.2.1.74
   H2O + Maltopentaose → D-Glucose + Maltotetraose  (cytosol)
   Genes: MMFFGEPD_00363
   MetaNetX MNXR101621

12. Maltodextrin glucosidase (maltotetraose)
   H2O + Maltotetraose → D-Glucose + Maltotriose  (cytosol)
   Genes: MMFFGEPD_00363 or MMFFGEPD_03675
   MetaNetX MNXR101620

13. Maltodextrin glucosidase (maltotriose), EC 3.2.1.20
   H2O + Maltotriose → D-Glucose + Maltose  (cytosol)
   Genes: MMFFGEPD_00363 or MMFFGEPD_03675
   MetaNetX MNXR101619

14. Alpha-amylase (periplasm)
   1,4-alpha-D-glucan → Maltohexaose  (periplasm)
   Genes: MMFFGEPD_03675
   MetaNetX MNXR95153

15. Arbutin 6-phosphate glucohydrolase, EC 3.2.1.86
   Arbutin 6-phosphate + H2O → D-Glucose 6-phosphate + Hydroquinone  (cytosol)
   Genes: MMFFGEPD_01946
   MetaNetX MNXR95165

16. Phosphoglucomutase, EC 5.4.2.2, 5.4.2.5, 5.4.2.8
   D-Glucose 1-phosphate ⇌ D-Glucose 6-phosphate  (cytosol)
   Genes: MMFFGEPD_05191
   KEGG R08639; MetaNetX MNXR102548

17. Acetyl-CoA:acetoacetyl-CoA transferase, EC 2.8.3.8, 2.8.3.9
   Acetoacetate + Acetyl-CoA → Acetoacetyl-CoA + Acetate  (cytosol)
   Genes: MMFFGEPD_02984 or (MMFFGEPD_02983 and MMFFGEPD_02984)
   Rhea 27806, 27807; KEGG R01359; MetaNetX MNXR95193

18. N-acetylmuramate 6-phosphate hydrolase, EC 4.2.1.126
   N-acetylmuramate 6-phosphate + H2O → N-Acetyl-D-glucosamine 6-phosphate + D-Lactate  (cytosol)
   Genes: MMFFGEPD_04475
   Rhea 26410, 26411; KEGG R08555; MetaNetX MNXR95273

19. N-acetylglucosamine-6-phosphate deacetylase, EC 3.5.1.25
   N-Acetyl-D-glucosamine 6-phosphate + H2O → Acetate + D-Glucosamine 6-phosphate  (cytosol)
   Genes: MMFFGEPD_00320
   Rhea 22936, 22937; KEGG R02059; MetaNetX MNXR95528

20. Glucosamine-6-phosphate deaminase, EC 3.5.99.6
   D-Glucosamine 6-phosphate + H2O → D-Fructose 6-phosphate + Ammonium  (cytosol)
   Genes: MMFFGEPD_00321
   KEGG R00765; MetaNetX MNXR99905

21. D-fructose 6-phosphate phosphatase
   D-Fructose 6-phosphate + H2O → D-Fructose + Phosphate  (cytosol)
   Genes: MMFFGEPD_00323 or MMFFGEPD_00404 or MMFFGEPD_03210
   MetaNetX MNXR99077

22. Hexokinase (D-fructose:ATP), EC 2.7.1.1, 2.7.1.4
   ATP + D-Fructose → ADP + D-Fructose 6-phosphate + H+  (cytosol)
   KEGG R00867; MetaNetX MNXR100614

23. Mannitol-1-phosphate 5-dehydrogenase, EC 1.1.1.17
   D-Mannitol 1-phosphate + NAD+ ⇌ D-Fructose 6-phosphate + H+ + NADH  (cytosol)
   Rhea 19661, 19662; KEGG R02703; MetaNetX MNXR101311

24. Mannose-6-phosphate isomerase, EC 5.3.1.8
   D-Mannose 6-phosphate ⇌ D-Fructose 6-phosphate  (cytosol)
   Genes: MMFFGEPD_00103 or MMFFGEPD_01145
   KEGG R01819; MetaNetX MNXR101382

25. Sorbitol-6-phosphate dehydrogenase, EC 1.1.1.140
   NAD+ + D-Sorbitol 6-phosphate ⇌ D-Fructose 6-phosphate + H+ + NADH  (cytosol)
   Rhea 19837, 19838; KEGG R05607; MetaNetX MNXR104285

26. N-acetylmannosamine 6-phosphate epimerase, EC 5.1.3.9
   N-Acetyl-D-mannosamine 6-phosphate ⇌ N-Acetyl-D-glucosamine 6-phosphate  (cytosol)
   Rhea 25257, 25258; KEGG R02087; MetaNetX MNXR95804

27. N-Acetylneuraminate lyase, EC 4.1.3.3
   N-Acetylneuraminate → N-Acetyl-D-mannosamine + Pyruvate  (cytosol)
   Rhea 23296, 23297; KEGG R01811; MetaNetX MNXR95296

28. 2-dehydro-3-deoxy-6-phosphogalactonate aldolase, EC 4.1.2.21, 4.1.2.55
   2-Dehydro-3-deoxy-D-galactonate 6-phosphate ⇌ Glyceraldehyde 3-phosphate + Pyruvate  (cytosol)
   Rhea 24464, 24465; KEGG R01064; MetaNetX MNXR97220

29. Tagatose-bisphosphate aldolase, EC 4.1.2.40
   D-Tagatose 1,6-biphosphate ⇌ Dihydroxyacetone phosphate + Glyceraldehyde 3-phosphate  (cytosol)
   Genes: MMFFGEPD_04542
   Rhea 22948, 22949; KEGG R01069; MetaNetX MNXR104798

30. Alkaline phosphatase, EC 3.1.3.1, 3.1.3.2
   Dihydroxyacetone phosphate + H2O → Dihydroxyacetone + Phosphate  (cytosol)
   Genes: MMFFGEPD_00026 or MMFFGEPD_00775 or MMFFGEPD_01345
   Rhea 51728, 51729; KEGG R01010; MetaNetX MNXR95764

31. Dihydroxyacetone phosphotransferase, EC 2.7.1.121
   Dihydroxyacetone + Phosphoenolpyruvate → Dihydroxyacetone phosphate + Pyruvate  (cytosol)
   Genes: MMFFGEPD_03841 or (MMFFGEPD_02006 and MMFFGEPD_03843)
   Rhea 18381, 18382; KEGG R01012; MetaNetX MNXR97364

32. L-fuculose 1-phosphate aldolase, EC 4.1.2.17
   L-Fuculose 1-phosphate ⇌ Dihydroxyacetone phosphate + L-Lactaldehyde  (cytosol)
   Genes: MMFFGEPD_04218
   Rhea 12933, 12934; KEGG R02262; MetaNetX MNXR99470

33. Lactaldehyde dehydrogenase, EC 1.2.1.22
   H2O + L-Lactaldehyde + NAD+ → 2 H+ + L-Lactate + NADH  (cytosol)
   Genes: MMFFGEPD_02989 or MMFFGEPD_04268 or MMFFGEPD_04531 or MMFFGEPD_04922
   Rhea 14277, 14278; KEGG R01446; MetaNetX MNXR101018

34. Lacaldehyde reductase (S-propane-1,2-diol forming), EC 1.1.1.77
   H+ + L-Lactaldehyde + NADH ⇌ (S)-Propane-1,2-diol + NAD+  (cytosol)
   Genes: MMFFGEPD_03054
   Rhea 15933, 15934; KEGG R02258; MetaNetX MNXR95714

35. Methylisocitrate lyase, EC 4.1.3.30
   Methylisocitrate ⇌ Pyruvate + Succinate  (cytosol)
   Genes: MMFFGEPD_02944 or MMFFGEPD_03704
   Rhea 16809, 16810; KEGG R00409; MetaNetX MNXR101415

36. Propanoyl-CoA: succinate CoA-transferase, EC 2.8.3.1
   Propanoyl-CoA + Succinate → Propionate (n-C3:0) + Succinyl-CoA  (cytosol)
   Genes: MMFFGEPD_00938
   MetaNetX MNXR103103

37. Acetate-CoA ligase (ADP-forming), EC 6.2.1.13
   ATP + CoA + Propionate (n-C3:0) → ADP + Phosphate + Propanoyl-CoA  (cytosol)
   Genes: MMFFGEPD_02743
   MetaNetX MNXR95221

38. 2-methylcitrate synthase, EC 2.3.3.5
   H2O + Oxaloacetate + Propanoyl-CoA → 2-Methylcitrate + CoA + H+  (cytosol)
   Genes: MMFFGEPD_02946
   Rhea 23780, 23781; KEGG R00931; MetaNetX MNXR101417

39. 2-methylcitrate dehydratase, EC 4.2.1.79
   2-Methylcitrate → Cis-2-Methylaconitate + H2O  (cytosol)
   Rhea 17725, 17726; KEGG R04424; MetaNetX MNXR101413

40. 2-methylisocitrate dehydratase, EC 4.2.1.99
   Cis-2-Methylaconitate + H2O ⇌ Methylisocitrate  (cytosol)
   Rhea 17941, 17942; KEGG R04425; MetaNetX MNXR101580

41. Propanoyl-CoA:NADP+ 2-oxidoreductase, EC 1.3.1.-, 1.3.1.84
   NADP+ + Propanoyl-CoA ⇌ H+ + NADPH + Propenoyl-CoA  (cytosol)
   Genes: MMFFGEPD_04438
   Rhea 26454, 26455; KEGG R00919; MetaNetX MNXR102415

42. Phosphate acetyltransferase, EC 2.3.1.222, 2.3.1.8
   Phosphate + Propanoyl-CoA → CoA + Propanoyl phosphate  (cytosol)
   Genes: MMFFGEPD_03219
   Rhea 28046, 28047; KEGG R00921; MetaNetX MNXR102416

43. Propionate kinase, EC 2.7.2.15
   ADP + Propanoyl phosphate ⇌ ATP + Propionate (n-C3:0)  (cytosol)
   Genes: MMFFGEPD_03970
   MetaNetX MNXR95897

44. Methylmalonyl-CoA mutase, EC 5.4.99.2
   Succinyl-CoA → (R)-Methylmalonyl-CoA  (cytosol)
   Rhea 22888, 22889; KEGG R00833; MetaNetX MNXR101661

45. Methylmalonyl-CoA epimerase, EC 5.1.99.1
   (R)-Methylmalonyl-CoA ⇌ (S)-Methylmalonyl-CoA  (cytosol)
   Genes: MMFFGEPD_00898
   Rhea 20553, 20554; KEGG R02765; MetaNetX MNXR101657

46. Methylmalonyl-CoA decarboxylase, EC 4.1.1.41, 4.1.1.9
   H+ + (S)-Methylmalonyl-CoA → CO2 + Propanoyl-CoA  (cytosol)
   Rhea 21396, 21397; KEGG R00923; MetaNetX MNXR101656

47. Adenosine hydrolase, EC 3.2.2.1, 3.2.2.7, 3.2.2.8
   Adenosine + H2O → Adenine + D-Ribose  (cytosol)
   Genes: MMFFGEPD_02032 or MMFFGEPD_02518 or MMFFGEPD_02902 or MMFFGEPD_04265
   Rhea 18669, 18670; KEGG R01245; MetaNetX MNXR95459

48. Ribokinase, EC 2.7.1.15
   ATP + D-Ribose → ADP + H+ + Alpha-D-Ribose 5-phosphate  (cytosol)
   Genes: MMFFGEPD_03539
   MetaNetX MNXR103431

49. Phosphopentomutase, EC 5.4.2.2, 5.4.2.7
   Alpha-D-Ribose 1-phosphate ⇌ Alpha-D-Ribose 5-phosphate  (cytosol)
   Genes: MMFFGEPD_00286
   MetaNetX MNXR103115

50. Ribose 5-phosphate phosphatase
   H2O + Alpha-D-Ribose 5-phosphate → Phosphate + D-Ribose  (cytosol)
   Genes: MMFFGEPD_00036 or MMFFGEPD_00323 or MMFFGEPD_03210
   MetaNetX MNXR103410

51. Alcohol dehydrogenase (glycerol), EC 1.1.1.21, 1.1.1.72
   D-Glyceraldehyde + H+ + NADH ⇌ Glycerol + NAD+  (cytosol)
   Genes: MMFFGEPD_03010 or MMFFGEPD_04438 or MMFFGEPD_05324
   Rhea 30027, 30028; KEGG R01036; MetaNetX MNXR95709

52. Glycerol kinase, EC 2.7.1.30
   ATP + Glycerol → ADP + Glycerol 3-phosphate + H+  (cytosol)
   Genes: MMFFGEPD_03781
   Rhea 21644, 21645; KEGG R00847; MetaNetX MNXR100348

53. Glycerol-3-phosphatase, EC 3.1.3.2, 3.1.3.21
   Glycerol 3-phosphate + H2O → Glycerol + Phosphate  (cytosol)
   Genes: MMFFGEPD_00036 or MMFFGEPD_00323
   KEGG R00841; MetaNetX MNXR99894

54. Alcohol dehydrogenase (butanol), EC 1.1.1.-
   Butanol + NAD+ ⇌ Butanal + H+ + NADH  (cytosol)
   Rhea 33199, 33200; KEGG R03544; MetaNetX MNXR95728

55. Aldehyde dehydrogenase (butanal, NAD)
   Butanal + H2O + NAD+ → Butyrate (n-C4:0) + 2 H+ + NADH  (cytosol)
   Genes: MMFFGEPD_04268 or MMFFGEPD_04531
   MetaNetX MNXR95755

56. Acetyl-CoA:butyrate-CoA transferase, EC 2.8.3.8
   Acetyl-CoA + Butyrate (n-C4:0) → Acetate + Butanoyl-CoA  (cytosol)
   Genes: MMFFGEPD_02984 or (MMFFGEPD_02983 and MMFFGEPD_02984)
   MetaNetX MNXR96217

57. Aldehyde dehydrogenase (phenylacetaldehyde, NAD), EC 1.2.1.39, 1.2.1.5
   H2O + NAD+ + Phenylacetaldehyde ⇌ 2 H+ + NADH + Phenylacetic acid  (cytosol)
   Genes: MMFFGEPD_02989
   Rhea 21392, 21393; KEGG R02536; MetaNetX MNXR95743

58. Aldehyde dehydrogenase (propanal, NADP)
   H2O + NADP+ + Propanal → 2 H+ + NADPH + Propionate (n-C3:0)  (cytosol)
   Genes: MMFFGEPD_00718
   MetaNetX MNXR95754

59. Allantoate amidohydrolase, EC 3.5.3.9
   Allantoate + 2 H2O + 2 H+ → CO2 + 2 Ammonium + (-)-Ureidoglycolate  (cytosol)
   Genes: MMFFGEPD_03382
   Rhea 32279, 32280; MetaNetX MNXR95768

60. Ureidoglycolate dehydrogenase, EC 1.1.1.154, 1.1.1.350
   NAD+ + (-)-Ureidoglycolate → H+ + NADH + Oxalureate  (cytosol)
   Rhea 15329, 15330; KEGG R02935; MetaNetX MNXR105152

61. Arginine deiminase, EC 3.5.3.6
   L-Arginine + H2O → L-Citrulline + Ammonium  (cytosol)
   Genes: MMFFGEPD_04192
   Rhea 19597, 19598; KEGG R00552; MetaNetX MNXR95941

62. 6-phospho-beta-glucosidase
   6-Phospho-beta-D-glucosyl-(1,4)-D-glucose + H2O → D-Glucose 6-phosphate + D-Glucose  (cytosol)
   Genes: MMFFGEPD_01946
   MetaNetX MNXR96242

63. 3,5-cyclic-nucleotide phosphodiesterase
   Cyclic diguanosine monophosphate + H2O → 5-Phosphoguanylyl(3->5)guanosine + H+  (cytosol)
   Genes: MMFFGEPD_00836 or MMFFGEPD_00854 or MMFFGEPD_03194 or MMFFGEPD_03255 or MMFFGEPD_03303 or MMFFGEPD_03714
   MetaNetX MNXR96524

64. Cytidine hydrolase, EC 3.2.2.3, 3.2.2.8
   Cytidine + H2O → Cytosine + D-Ribose  (cytosol)
   Genes: MMFFGEPD_02032 or MMFFGEPD_02302 or MMFFGEPD_02518
   Rhea 27958, 27959; KEGG R02137; MetaNetX MNXR97040

65. 2-Deoxy-5-Keto-D-gluconate kinase, EC 2.7.1.92
   ATP + 2-Deoxy-5-keto-D-gluconic acid → ADP + 2-Deoxy-5-keto-D-gluconic acid 6-phosphate + H+  (cytosol)
   Rhea 13497, 13498; KEGG R05661; MetaNetX MNXR97071

66. 2-Deoxy-5-keto-D-gluconate 6-phosphate aldolase, EC 4.1.2.29
   2-Deoxy-5-keto-D-gluconic acid 6-phosphate → Dihydroxyacetone phosphate + Malonate semialdehyde  (cytosol)
   Rhea 13177, 13178; KEGG R05378; MetaNetX MNXR97072

67. Diacetylchitobiose-6-phosphate hydrolase
   Diacetylchitobiose-6-phosphate + H2O → N-Acetyl-D-glucosamine 6-phosphate + N-Acetyl-D-glucosamine  (cytosol)
   Genes: MMFFGEPD_01947
   MetaNetX MNXR96671

68. 2-dehydro-3-deoxygluconokinase, EC 2.7.1.178, 2.7.1.45
   2-Dehydro-3-deoxy-D-gluconate + ATP → 2-Dehydro-3-deoxy-D-gluconate 6-phosphate + ADP + H+  (cytosol)
   Genes: MMFFGEPD_05756
   Rhea 14797, 14798; KEGG R01541; MetaNetX MNXR138209

69. 2,4-dihydroxyhept-2-ene-1,7-dioic acid aldolase, EC 4.1.2.52
   2,4-Dihydroxyhept-2-enedioate → Pyruvate + Succinic semialdehyde  (cytosol)
   KEGG R01647; MetaNetX MNXR138233

70. 2,5-diketo-D-gluconate reductase
   2,5-diketo-D-gluconate + H+ + NADPH → 2-Dehydro-L-gulonate + NADP+  (cytosol)
   MetaNetX MNXR97489

71. 2-Dehydro-L-gulonate reductase to gluconate (NADH)
   2-Dehydro-L-gulonate + H+ + NADH → D-Gluconate + NAD+  (cytosol)
   Genes: MMFFGEPD_02227
   MetaNetX MNXR94785

72. 2-Dehydro-L-gulonate reductase to gluconate (NADPH)
   2-Dehydro-L-gulonate + H+ + NADPH → D-Gluconate + NADP+  (cytosol)
   Genes: MMFFGEPD_02227
   MetaNetX MNXR94786

73. 2-dehydro-L-gulonate reductase (NADH)
   2-Dehydro-L-gulonate + H+ + NADH → L-Idonate + NAD+  (cytosol)
   Genes: MMFFGEPD_02227
   MetaNetX MNXR94787

74. 2-dehydro-L-gulonate reductase (NADPH)
   2-Dehydro-L-gulonate + H+ + NADPH → L-Idonate + NADP+  (cytosol)
   Genes: MMFFGEPD_02227
   MetaNetX MNXR94788

75. 2,5-diketo-D-gluconate reductase (NADH)
   2,5-diketo-D-gluconate + H+ + NADH → 5-Dehydro-D-gluconate + NAD+  (cytosol)
   Genes: MMFFGEPD_02227
   Rhea 30103, 30104; MetaNetX MNXR97490

76. 2,5-diketo-D-gluconate reductase (NADPH), EC 1.1.1.215
   2,5-diketo-D-gluconate + H+ + NADPH → 5-Dehydro-D-gluconate + NADP+  (cytosol)
   Genes: MMFFGEPD_02227
   Rhea 27634, 27635; KEGG R08879; MetaNetX MNXR97491

77. Deoxyribokinase, EC 2.7.1.15
   ATP + Deoxyribose → 2-Deoxy-D-ribose 5-phosphate + ADP + H+  (cytosol)
   Genes: MMFFGEPD_03539
   KEGG R02750; MetaNetX MNXR97781

78. Deoxyribose-phosphate aldolase, EC 4.1.2.4
   2-Deoxy-D-ribose 5-phosphate → Acetaldehyde + Glyceraldehyde 3-phosphate  (cytosol)
   Genes: MMFFGEPD_00914
   Rhea 12821, 12822; KEGG R01066; MetaNetX MNXR97787

79. Aldehyde dehydrogenase (acetaldehyde, NAD), EC 1.2.1.3, 1.2.1.5
   Acetaldehyde + H2O + NAD+ → Acetate + 2 H+ + NADH  (cytosol)
   Genes: MMFFGEPD_02989 or MMFFGEPD_04268 or MMFFGEPD_04531 or MMFFGEPD_04922
   Rhea 25294, 25295; KEGG R00710; MetaNetX MNXR95749

80. Aldehyde dehydrogenase (acetaldehyde, NADP), EC 1.2.1.-, 1.2.1.4, 1.2.1.5
   Acetaldehyde + H2O + NADP+ → Acetate + 2 H+ + NADPH  (cytosol)
   Genes: MMFFGEPD_00718 or MMFFGEPD_02406 or MMFFGEPD_04411
   Rhea 25298, 25299; KEGG R00711; MetaNetX MNXR95750

81. Phosphopentomutase 2 (deoxyribose), EC 5.4.2.7
   2-Deoxy-D-ribose 1-phosphate ⇌ 2-Deoxy-D-ribose 5-phosphate  (cytosol)
   Genes: MMFFGEPD_00286
   Rhea 25205, 25206; KEGG R02749; MetaNetX MNXR103116

82. D-fructose 1-phosphate phosphatase
   D-Fructose 1-phosphate + H2O → D-Fructose + Phosphate  (cytosol)
   Genes: MMFFGEPD_00323 or MMFFGEPD_03210

83. Beta-fructofuranosidase, EC 3.2.1.26
   H2O + Sucrose 6-phosphate → D-Fructose + D-Glucose 6-phosphate  (cytosol)
   KEGG R03921; MetaNetX MNXR99590

84. Fructose-1-phosphate kinase, EC 2.7.1.56
   ATP + D-Fructose 1-phosphate → ADP + D-Fructose 1,6-bisphosphate + H+  (cytosol)
   Genes: MMFFGEPD_00720
   Rhea 14213, 14214; MetaNetX MNXR99652

85. Galactonate dehydratase, EC 4.2.1.140, 4.2.1.6
   D-Galactonate → 2-Dehydro-3-deoxy-D-galactonate + H2O  (cytosol)
   Rhea 18649, 18650; KEGG R03033; MetaNetX MNXR99957

86. 2-dehydro-3-deoxygalactonokinase, EC 2.7.1.178, 2.7.1.58
   2-Dehydro-3-deoxy-D-galactonate + ATP → 2-Dehydro-3-deoxy-D-galactonate 6-phosphate + ADP + H+  (cytosol)
   Rhea 16525, 16526; KEGG R03387; MetaNetX MNXR97213

87. Galactitol-1-phosphate dehydrogenase, EC 1.1.1.251
   Galactitol 1-phosphate + NAD+ ⇌ H+ + NADH + D-Tagatose 6-phosphate  (cytosol)
   Genes: MMFFGEPD_02698
   KEGG R05571; MetaNetX MNXR100275

88. Phosphofructokinase, EC 2.7.1.11, 2.7.1.144, 2.7.1.56
   ATP + D-Tagatose 6-phosphate → ADP + H+ + D-Tagatose 1,6-biphosphate  (cytosol)
   Genes: MMFFGEPD_03931
   Rhea 12420, 12421; KEGG R03236; MetaNetX MNXR102509

89. 3-phosphohydroxypyruvate phosphatase
   3-Phosphohydroxypyruvate + H2O → Hydroxypyruvate + Phosphate  (cytosol)

90. Hydroxypyruvate isomerase, EC 5.3.1.22
   Hydroxypyruvate ⇌ 2-Hydroxy-3-oxopropanoate  (cytosol)
   Rhea 11952, 11953; KEGG R01394; MetaNetX MNXR100692

91. Tartronate semialdehyde reductase, EC 1.1.1.60
   2-Hydroxy-3-oxopropanoate + H+ + NADH ⇌ (R)-Glycerate + NAD+  (cytosol)
   Genes: MMFFGEPD_02942
   Rhea 18845, 18846; KEGG R01745; MetaNetX MNXR100682

92. Hydroxypyruvate reductase (NADH), EC 1.1.1.26, 1.1.1.29, 1.1.1.81
   H+ + Hydroxypyruvate + NADH → (R)-Glycerate + NAD+  (cytosol)
   Genes: MMFFGEPD_02227 or MMFFGEPD_05705
   Rhea 17905, 17906; KEGG R01388; MetaNetX MNXR100325

93. Hydroxypyruvate reductase (NADPH), EC 1.1.1.79, 1.1.1.81
   H+ + Hydroxypyruvate + NADPH → (R)-Glycerate + NADP+  (cytosol)
   Genes: MMFFGEPD_02227
   Rhea 18657, 18658; KEGG R01392; MetaNetX MNXR100336

94. Acetyl-CoA:hexanoate-CoA transferase, EC 2.8.3.8
   Acetyl-CoA + Hexanoate (n-C6:0) → Acetate + Hexanoyl-CoA (n-C6:0CoA)  (cytosol)
   Genes: MMFFGEPD_02984
   MetaNetX MNXR100751

95. Ketoinositol reductase
   2-Inosose + H+ + NADPH → Myo-Inositol + NADP+  (cytosol)
   Genes: MMFFGEPD_04547
   MetaNetX MNXR100838

96. B-galactosidase, EC 3.2.1.108, 3.2.1.23
   H2O + Lactose → D-Galactose + D-Glucose  (periplasm)
   Rhea 10076, 10077; KEGG R01100, R06114; MetaNetX MNXR101000

97. 2-Oxobutanoate formate lyase, EC 2.3.1.54
   2-Oxobutanoate + CoA → Formate + Propanoyl-CoA  (cytosol)
   Genes: MMFFGEPD_04105
   Rhea 28054, 28055; KEGG R06987; MetaNetX MNXR102135

98. 2-oxopent-4-enoate hydratase, EC 4.2.1.80
   H2O + 2-Oxopent-4-enoate → 4-Hydroxy-2-oxopentanoate  (cytosol)
   Rhea 22580, 22581; MetaNetX MNXR126136

99. 4-hydroxy-2-oxopentanoate aldolase, EC 4.1.2.n4, 4.1.3.39
   4-Hydroxy-2-oxopentanoate → Acetaldehyde + Pyruvate  (cytosol)
   KEGG R00750; MetaNetX MNXR100679

100. Phosphoglycolate phosphatase, EC 3.1.3.18
   2-Phosphoglycolate + H2O → Glycolate + Phosphate  (cytosol)
   Genes: MMFFGEPD_00167 or MMFFGEPD_01997 or MMFFGEPD_03043 or MMFFGEPD_03056 or MMFFGEPD_05501 or MMFFGEPD_05503
   Rhea 14369, 14370; KEGG R01334; MetaNetX MNXR102543

101. Phosphomannomutase, EC 5.4.2.8
   D-Mannose 1-phosphate ⇌ D-Mannose 6-phosphate  (cytosol)
   Genes: MMFFGEPD_00103 or MMFFGEPD_02211
   Rhea 11140, 11141; KEGG R01818; MetaNetX MNXR101729

102. Mannose 6-phosphate phosphatase
   H2O + D-Mannose 6-phosphate → D-Mannose + Phosphate  (cytosol)
   Genes: MMFFGEPD_00323 or MMFFGEPD_00404 or MMFFGEPD_03210
   Rhea 28554, 28555; MetaNetX MNXR101671

103. Hexokinase (D-mannose:ATP), EC 2.7.1.1, 2.7.1.7
   ATP + D-Mannose → ADP + H+ + D-Mannose 6-phosphate  (cytosol)
   Genes: MMFFGEPD_04154
   Rhea 11028, 11029; KEGG R01326; MetaNetX MNXR95795

104. Sucrose hydrolyzing enzyme, EC 2.4.1.10, 2.4.1.4, 2.4.1.9, 3.2.1.10, 3.2.1.20, 3.2.1.26, 3.2.1.48
   H2O + Sucrose → D-Fructose + D-Glucose  (cytosol)
   Genes: MMFFGEPD_00363
   KEGG R00801, R06087; MetaNetX MNXR104638

105. Trehalose-6-phosphate hydrolase, EC 3.2.1.122, 3.2.1.93
   H2O + Alpha,alpha'-Trehalose 6-phosphate → D-Glucose 6-phosphate + D-Glucose  (cytosol)
   Genes: MMFFGEPD_00363 or MMFFGEPD_03567 or MMFFGEPD_03675
   Rhea 23008, 23009; KEGG R00837, R06113; MetaNetX MNXR104925

106. UDPglucose 4-epimerase, EC 5.1.3.2
   UDPglucose ⇌ UDPgalactose  (cytosol)
   Genes: MMFFGEPD_00688 or MMFFGEPD_01846 or MMFFGEPD_03156 or MMFFGEPD_04108 or MMFFGEPD_05969
   Rhea 22168, 22169; KEGG R00291; MetaNetX MNXR143428

107. Uridine hydrolase, EC 3.2.2.3
   H2O + Uridine → D-Ribose + Uracil  (cytosol)
   Genes: MMFFGEPD_02032 or MMFFGEPD_02302 or MMFFGEPD_02518
   Rhea 15577, 15578; KEGG R01080; MetaNetX MNXR105161

108. Acyl-CoA dehydrogenase (pentanoyl-CoA)
   FAD + Pentanoyl-CoA ⇌ FADH2 + Pent-2-enoyl-CoA  (cytosol)
   Rhea 43456, 43457; MetaNetX MNXR105196

109. Xylose isomerase, EC 5.3.1.5
   D-Xylose ⇌ D-Xylulose  (cytosol)
   Rhea 22816, 22817; KEGG R01432; MetaNetX MNXR105253

110. Xylulokinase, EC 2.7.1.17
   ATP + D-Xylulose → ADP + H+ + D-Xylulose 5-phosphate  (cytosol)
   Genes: MMFFGEPD_01721
   Rhea 10964, 10965; KEGG R01639; MetaNetX MNXR105255

111. Gamma-glutamyl-gamma aminobutyric acid dehydrogenase, EC 1.2.1.-
   Gamma-glutamyl-gamma-butyraldehyde + H2O + NADP+ ⇌ Gamma-glutamyl-gamma aminobutyric acid + 2 H+ + NADPH  (cytosol)
   Rhea 28410, 28411; KEGG R07418; MetaNetX MNXR100113

112. Gamma-glutamyl-gamma-aminobutyric acid hydrolase, EC 3.5.1.94
   Gamma-glutamyl-gamma aminobutyric acid + H2O → 4-Aminobutanoate + L-Glutamate  (cytosol)
   Genes: MMFFGEPD_04904
   Rhea 19737, 19738; KEGG R07419; MetaNetX MNXR100114

113. Gamma glutamyl putrescine synthase, EC 6.3.1.11
   ATP + L-Glutamate + Putrescine → ADP + Gamma-glutamyl-putrescine + H+ + Phosphate  (cytosol)
   MetaNetX MNXR100132

114. Gamma glutamyl putrescine oxidase
   Gamma-glutamyl-putrescine + H2O + O2 → Gamma-glutamyl-gamma-butyraldehyde + Hydrogen peroxide + Ammonium  (cytosol)
   MetaNetX MNXR100131

115. Glycine transaminase, EC 2.6.1.4, 2.6.1.44
   L-Glutamate + Glyoxylate → 2-Oxoglutarate + Glycine  (cytosol)
   Genes: MMFFGEPD_02839
   Rhea 14089, 14090; KEGG R00372; MetaNetX MNXR100364